AGORA2 Blautia torques ERR1022357: Galactose metabolism
Organism: Blautia torques ERR1022357
6 reactions and 10 genes.

1. b-galactosidase, EC 3.2.1.23
   H2O + Lactose -> D-Galactose + D-glucose  (cytosol)
   Genes: ERR1022357.contigs.RAST.CDS.291 or ERR1022357.contigs.RAST.CDS.1465 or ERR1022357.contigs.RAST.CDS.2037 or ERR1022357.contigs.RAST.CDS.362 or ERR1022357.contigs.RAST.CDS.404 or ERR1022357.contigs.RAST.CDS.2740
   MetaNetX MNXR93705

2. Galactokinase, EC 2.7.1.6
   ATP + D-Galactose -> ADP + D-galactopyranose 1-phosphate + H+  (cytosol)
   Genes: ERR1022357.contigs.RAST.CDS.739
   MetaNetX MNXR32659

3. Galactose-1-Phosphate Uridylyltransferase, EC 2.7.7.10, 2.7.7.64
   D-galactopyranose 1-phosphate + H+ + UTP <-> Diphosphate + UDP-D-galactose(2-)  (cytosol)
   Genes: ERR1022357.contigs.RAST.CDS.1831
   Rhea 14212; KEGG R00502; MetaNetX MNXR100014

4. UDPglucose 4-Epimerase, EC 5.1.3.2
   UDPglucose <-> UDP-D-galactose(2-)  (cytosol)
   Genes: ERR1022357.contigs.RAST.CDS.1816
   KEGG R00291; MetaNetX MNXR105057

5. UDPglucose-Hexose-1-Phosphate Uridylyltransferase, EC 2.7.7.12
   D-galactopyranose 1-phosphate + UDPglucose <-> D-Glucose 1-phosphate + UDP-D-galactose(2-)  (cytosol)
   KEGG R00955; MetaNetX MNXR105090

6. Tagatose-bisphosphate aldolase, EC 4.1.2.40
   D-Tagatose 1,6-biphosphate <-> Dihydroxyacetone phosphate + Glyceraldehyde 3-phosphate  (cytosol)
   Genes: ERR1022357.contigs.RAST.CDS.2188
   MetaNetX MNXR51075

Genes: ERR1022357.contigs.RAST.CDS.739, ERR1022357.contigs.RAST.CDS.1831, ERR1022357.contigs.RAST.CDS.291, ERR1022357.contigs.RAST.CDS.1465, ERR1022357.contigs.RAST.CDS.2037, ERR1022357.contigs.RAST.CDS.362, ERR1022357.contigs.RAST.CDS.404, ERR1022357.contigs.RAST.CDS.2740, ERR1022357.contigs.RAST.CDS.2188, ERR1022357.contigs.RAST.CDS.1816